Phenylalanine, tyrosine and tryptophan biosynthesis (Aromatic amino acids) in an organism or community that the file does not name
Subsystem of Genome-scale metabolic model of Aspergillus oryzae (rpazuki/Organisms-Of-Interest), a genome-scale metabolic model of an organism or community that the file does not name. It holds 91 reactions and 75 genes.

1. Phospho-2-dehydro-3-deoxyheptonate aldolase (r873), EC 2.5.1.54
   D-erythrose 4-phosphate + phosphoenolpyruvate → 2-dehydro-3-deoxy-D-arabino-heptonate 7-phosphate + phosphate  (cytosol)
   Genes: AO090005000886

2. 3-dehydroquinate synthase (r877), EC 4.2.3.4
   2-dehydro-3-deoxy-D-arabino-heptonate 7-phosphate → 3-dehydroquinate + phosphate  (cytosol)
   Genes: AO090012000502

3. 3-dehydroquinate dehydratase (r878), EC 4.2.1.10
   3-dehydroquinate → 3-dehydroshikimate  (cytosol)
   Genes: AO090038000261

4. 3-dehydroquinate synthase (r880), EC 1.1.1.25
   3-dehydroshikimate + NADPH → shikimate + NADP(+)  (cytosol)
   Genes: AO090012000502

5. 3-dehydroquinate synthase (r882), EC 2.7.1.71
   ATP + shikimate → ADP + shikimate 3-phosphate  (cytosol)
   Genes: AO090012000502

6. 3-dehydroquinate synthase (r883), EC 2.5.1.19
   phosphoenolpyruvate + shikimate 3-phosphate → 5-O-(1-carboxyvinyl)-3-phosphoshikimate + phosphate  (cytosol)
   Genes: AO090012000502

7. Chorismate synthase (r884), EC 4.2.3.5
   5-O-(1-carboxyvinyl)-3-phosphoshikimate → chorismate + phosphate  (cytosol)
   Genes: AO090003000081

8. Anthranilate synthase (r885), EC 4.1.3.27
   chorismate + L-glutamine → anthranilate + L-glutamate + pyruvate  (cytosol)
   Genes: AO090003000371 and AO090012000581 and AO090026000117

9. Anthranilate phosphoribosyltransferase (r886), EC 2.4.2.18
   anthranilate + 5-phospho-alpha-D-ribose 1-diphosphate → N-(5-phospho-D-ribosyl)anthranilate + diphosphate  (cytosol)
   Genes: AO090003001011

10. Phosphoribosylanthranilate isomerase (r887), EC 5.3.1.24
   N-(5-phospho-D-ribosyl)anthranilate → 1-(2-carboxyphenylamino)-1-deoxy-D-ribulose 5-phosphate  (cytosol)
   Genes: AO090012000581

11. Phosphoribosylanthranilate isomerase (r888), EC 4.1.1.48
   1-(2-carboxyphenylamino)-1-deoxy-D-ribulose 5-phosphate → CO2 + 1-(indol-3-yl)glycerol 3-phosphate  (cytosol)
   Genes: AO090012000581

12. Tryptophan synthetase (r889), EC 4.2.1.20
   1-(indol-3-yl)glycerol 3-phosphate + L-serine → D-glyceraldehyde 3-phosphate + L-tryptophan  (cytosol)
   Genes: AO090005001315 and AO090023000874 and AO090026000284

13. Tryptophan 2,3-dioxygenase (r890), EC 1.13.11.11
   oxygen + L-tryptophan → L-formylkynurenine  (cytosol)
   Genes: AO090020000618

14. Formamidase (r896), EC 3.5.1.9
   L-formylkynurenine → formate + L-kynurenine  (cytosol)
   Genes: AO090011000472

15. Kynureninase (r897), EC 3.7.1.3
   L-kynurenine → L-alanine + anthranilate  (cytosol)
   Genes: AO090011000602

16. Kynureninase (r898), EC 3.7.1.3
   L-kynurenine → L-alanine + anthranilate  (cytosol)
   Genes: AO090003001247

17. Kynurenine aminotransferase (r943), EC 2.6.1.7
   2-oxoglutarate + L-kynurenine → 4-(2-Aminophenyl)-2,4-dioxobutanoate + L-glutamate  (cytosol)
   Genes: AO090003001103

18. Aromatic-amino-acid transaminase (r911), EC 2.6.1.57
   L-glutamate + keto-phenylpyruvate ⇌ 2-oxoglutarate + L-phenylalanine  (cytosol)
   Genes: AO090026000245

19. Aromatic-amino-acid transaminase (r912), EC 2.6.1.57
   L-glutamate + keto-phenylpyruvate ⇌ 2-oxoglutarate + L-phenylalanine  (cytosol)
   Genes: AO090020000444

20. Aromatic-amino-acid transaminase (r913), EC 2.6.1.57
   L-glutamate + keto-phenylpyruvate ⇌ 2-oxoglutarate + L-phenylalanine  (cytosol)
   Genes: AO090102000498

21. Aspartate transaminase (r914), EC 2.6.1.1
   3-(4-hydroxyphenyl)pyruvate + L-glutamate ⇌ 2-oxoglutarate + L-tyrosine  (cytosol)
   Genes: AO090120000135

22. Tyrosyl-tRNA synthetase (r960), EC 6.1.1.1
   ATP + transfer RNA + L-tyrosine → AMP + L-tyrosyl-tRNA(Tyr) + diphosphate  (cytosol)
   Genes: AO090124000024

23. Phenylalanine ammonia-lyase (r925), EC 4.3.1.5
   L-phenylalanine → cinnamate + NH3  (cytosol)
   Genes: AO090701000601

24. Phenylalanine ammonia-lyase (r926), EC 4.3.1.5
   L-phenylalanine → cinnamate + NH3  (cytosol)
   Genes: AO090011000788

25. Phenylalanine ammonia-lyase (r927), EC 4.3.1.5
   L-phenylalanine → cinnamate + NH3  (cytosol)
   Genes: AO090026000586

26. Phenylalanine ammonia-lyase (r928), EC 4.3.1.5
   L-phenylalanine → cinnamate + NH3  (cytosol)
   Genes: AO090005000532

27. Phenylalanyl-tRNA synthetase (r963), EC 6.1.1.20
   ATP + L-phenylalanine + transfer RNA → AMP + L-phenylalanyl-tRNA(Phe) + diphosphate  (cytosol)
   Genes: AO090009000378 and AO090026000265 and AO090120000226

28. Tryptophan 2,3-dioxygenase (r891), EC 1.13.11.11
   oxygen + L-tryptophan → L-formylkynurenine  (cytosol)
   Genes: AO090003001248

29. Aromatic-L-amino-acid decarboxylase (r892), EC 4.1.1.28
   L-tryptophan → CO2 + tryptamine  (cytosol)
   Genes: AO090038000057

30. Aromatic-L-amino-acid decarboxylase (r893), EC 4.1.1.28
   L-tryptophan → CO2 + tryptamine  (cytosol)
   Genes: AO090038000010

31. Aromatic-L-amino-acid decarboxylase (r894), EC 4.1.1.28
   L-tryptophan → CO2 + tryptamine  (cytosol)
   Genes: ZY093903

32. Aromatic-L-amino-acid decarboxylase (r895), EC 4.1.1.28
   L-tryptophan → CO2 + tryptamine  (cytosol)
   Genes: ZY087560

33. Tryptophan-tRNA synthetase (r962), EC 6.1.1.2
   ATP + transfer RNA + L-tryptophan → AMP + diphosphate + L-tryptophanyl-tRNA(Trp)  (cytosol)
   Genes: AO090012000399

34. Chorismate mutase (r907), EC 5.4.99.5
   chorismate → prephenate  (cytosol)
   Genes: AO090120000438

35. Prephenate dehydrogenase (r908), EC 1.3.1.12
   NAD(+) + prephenate → 3-(4-hydroxyphenyl)pyruvate + CO2 + NADH  (cytosol)
   Genes: AO090011000595

36. 4-hydroxyphenylpyruvate dioxygenase (r916), EC 1.13.11.27
   3-(4-hydroxyphenyl)pyruvate + oxygen → CO2 + homogentisate  (cytosol)
   Genes: AO090003000208

37. Homogentisate 1,2-dioxygenase (r921), EC 1.13.11.5
   homogentisate + oxygen → 4-maleylacetoacetate  (cytosol)
   Genes: AO090003000210

38. Maleylacetoacetate isomerase (r923), EC 5.2.1.2
   4-maleylacetoacetate → 4-fumarylacetoacetate  (cytosol)
   Genes: AO090003000212

39. Fumarylacetoacetate hydrolase (r924), EC 3.7.1.2
   4-fumarylacetoacetate → acetoacetate + fumarate  (cytosol)
   Genes: AO090003000211

40. Homogentisate 1,2-dioxygenase (r922), EC 1.13.11.5
   homogentisate + oxygen → 4-maleylacetoacetate  (cytosol)
   Genes: AO090012000156

41. 4-hydroxyphenylpyruvate dioxygenase (r917), EC 1.13.11.27
   3-(4-hydroxyphenyl)pyruvate + oxygen → CO2 + homogentisate  (cytosol)
   Genes: AO090038000266

42. 4-hydroxyphenylpyruvate dioxygenase (r918), EC 1.13.11.27
   3-(4-hydroxyphenyl)pyruvate + oxygen → CO2 + homogentisate  (cytosol)
   Genes: AO090103000429

43. 4-hydroxyphenylpyruvate dioxygenase (r919), EC 1.13.11.27
   3-(4-hydroxyphenyl)pyruvate + oxygen → CO2 + homogentisate  (cytosol)
   Genes: AO090001000548

44. 4-hydroxyphenylpyruvate dioxygenase (r920), EC 1.13.11.27
   3-(4-hydroxyphenyl)pyruvate + oxygen → CO2 + homogentisate  (cytosol)
   Genes: AO090103000492

45. Prephenate dehydrogenase (r909), EC 1.3.1.13
   prephenate + NADP(+) → 3-(4-hydroxyphenyl)pyruvate + CO2 + NADPH  (cytosol)
   Genes: AO090011000595

46. Prephenate dehydratase (r910), EC 4.2.1.51
   prephenate → CO2 + keto-phenylpyruvate  (cytosol)
   Genes: AO090009000693

47. 3-dehydroquinate synthase (r879), EC 4.2.1.10
   3-dehydroquinate → 3-dehydroshikimate  (cytosol)
   Genes: AO090012000502

48. Quinate dehydrogenase (r881), EC 1.1.1.24
   NAD(+) + quinate ⇌ 3-dehydroquinate + NADH  (cytosol)
   Genes: AO090038000263

49. Phospho-2-dehydro-3-deoxyheptonate aldolase (r874), EC 2.5.1.54
   D-erythrose 4-phosphate + phosphoenolpyruvate → 2-dehydro-3-deoxy-D-arabino-heptonate 7-phosphate + phosphate  (cytosol)
   Genes: AO090005000086

50. Phospho-2-dehydro-3-deoxyheptonate aldolase (r875), EC 2.5.1.54
   D-erythrose 4-phosphate + phosphoenolpyruvate → 2-dehydro-3-deoxy-D-arabino-heptonate 7-phosphate + phosphate  (cytosol)
   Genes: AO090001000214

51. Phospho-2-dehydro-3-deoxyheptonate aldolase (r876), EC 2.5.1.54
   D-erythrose 4-phosphate + phosphoenolpyruvate → 2-dehydro-3-deoxy-D-arabino-heptonate 7-phosphate + phosphate  (cytosol)
   Genes: AO090023000682

52. Kynurenine 3-monooxygenase (r899), EC 1.14.13.9
   L-kynurenine + NADPH + oxygen → 3-hydroxykynurenine + NADP(+)  (mitochondrion)
   Genes: AO090005001567

53. Kynureninase (r900), EC 3.7.1.3
   3-hydroxykynurenine → L-alanine + 3-hydroxyanthranilate  (cytosol)
   Genes: AO090003001247

54. 3-Hydroxyanthranilate 3,4-dioxygenase (r902), EC 1.13.11.6
   3-hydroxyanthranilate + oxygen → 2-amino-3-carboxymuconate semialdehyde  (cytosol)
   Genes: AO090023000314

55. 2-amino-3-carboxymuconate-6-semialdehyde decarboxylase (r903), EC 4.1.1.45
   2-amino-3-carboxymuconate semialdehyde → 2-aminomuconic 6-semialdehyde + CO2  (cytosol)
   Genes: AO090120000370

56. Aminomuconate-semialdehyde dehydrogenase (r915), EC 1.2.1.32
   2-aminomuconic 6-semialdehyde + NAD(+) → 2-aminomuconate + NADH  (cytosol)

57. 2-Aminomuconate-reductase (r906), EC 1.5.1.-
   2-aminomuconate + NADPH → 2-oxoadipate + NH3 + NADP(+)  (cytosol)

58. 2-oxoglutarate dehydrogenase (r958), EC 1.2.4.2
   2-oxoadipate + CoA → CO2 + glutaryl-CoA  (cytosol)
   Genes: AO090003001055

59. 2-amino-3-carboxymuconate-6-semialdehyde decarboxylase (r904), EC 4.1.1.45
   2-amino-3-carboxymuconate semialdehyde → 2-aminomuconic 6-semialdehyde + CO2  (cytosol)
   Genes: AO090005000682

60. 2-amino-3-carboxymuconate-6-semialdehyde decarboxylase (r905), EC 4.1.1.45
   2-amino-3-carboxymuconate semialdehyde → 2-aminomuconic 6-semialdehyde + CO2  (cytosol)
   Genes: AO090102000067

61. Kynureninase (r901), EC 3.7.1.3
   3-hydroxykynurenine → L-alanine + 3-hydroxyanthranilate  (cytosol)
   Genes: AO090011000602

62. Peroxidase (r929), EC 1.11.1.7
   hydrogen peroxide + L-phenylalanine → CO2 + 2-phenylacetamide  (mitochondrion)
   Genes: AO090010000722

63. Acetamidase (r930), EC 3.5.1.4
   2-phenylacetamide → NH3 + phenylacetate  (cytosol)
   Genes: AO090038000171

64. Acetamidase (r931), EC 3.5.1.4
   2-phenylacetamide → NH3 + phenylacetate  (cytosol)
   Genes: AO090003000129

65. Acetamidase (r932), EC 3.5.1.4
   2-phenylacetamide → NH3 + phenylacetate  (cytosol)
   Genes: AO090701000035

66. Acetamidase (r933), EC 3.5.1.4
   2-phenylacetamide → NH3 + phenylacetate  (cytosol)
   Genes: AO090038000537

67. Acetamidase (r934), EC 3.5.1.4
   indole-3-acetamide → indole-3-acetate + NH3  (cytosol)
   Genes: AO090038000171

68. Acetamidase (r935), EC 3.5.1.4
   indole-3-acetamide → indole-3-acetate + NH3  (cytosol)
   Genes: AO090003000129

69. Acetamidase (r936), EC 3.5.1.4
   indole-3-acetamide → indole-3-acetate + NH3  (cytosol)
   Genes: AO090701000035

70. Acetamidase (r937), EC 3.5.1.4
   indole-3-acetamide → indole-3-acetate + NH3  (cytosol)
   Genes: AO090038000537

71. Diamine transaminase (r938), EC 2.6.1.29
   acetyl-CoA + spermidine → N1-acetylspermidine + CoA  (cytosol)
   Genes: AO090012000770

72. Polyamine oxidase (r939), EC 1.5.3.11
   N1-acetylspermidine + oxygen → 3-aminopropanal + N-acetylputrescine + hydrogen peroxide  (cytosol)
   Genes: AO090009000545

73. Polyamine oxidase (r941), EC 1.5.3.11
   N-acetylputrescine + oxygen → 3-aminopropanal + 4-aminobutanal + hydrogen peroxide  (cytosol)
   Genes: AO090009000545

74. Polyamine oxidase (r942), EC 1.5.3.11
   N-acetylputrescine + oxygen → 3-aminopropanal + 4-aminobutanal + hydrogen peroxide  (cytosol)
   Genes: AO090010000340

75. Polyamine oxidase (r940), EC 1.5.3.11
   N1-acetylspermidine + oxygen → 3-aminopropanal + N-acetylputrescine + hydrogen peroxide  (cytosol)
   Genes: AO090010000340

76. Aryl-alcohol dehydrogenase (r944), EC 1.1.1.90
   NADH + phenylacetaldehyde ⇌ NAD(+) + 2-phenylethanol  (cytosol)
   Genes: AO090026000525

77. Aryl-alcohol dehydrogenase (r945), EC 1.1.1.90
   NADH + phenylacetaldehyde ⇌ NAD(+) + 2-phenylethanol  (mitochondrion)
   Genes: AO090113000193

78. Aryl-alcohol dehydrogenase (r946), EC 1.1.1.90
   NADH + phenylacetaldehyde ⇌ NAD(+) + 2-phenylethanol  (mitochondrion)
   Genes: AO090138000198

79. Formamidase (r947), EC 3.5.1.49
   formamide + H2O → formate + NH3  (cytosol)
   Genes: AO090011000472

80. Catalase (r948), EC 1.11.1.6
   2 hydrogen peroxide → 2 H2O + oxygen  (compartment p)
   Genes: AO090003000380

81. Catalase (r949), EC 1.11.1.6
   2 hydrogen peroxide → 2 H2O + oxygen  (compartment p)
   Genes: AO090011000540

82. Catalase (r950), EC 1.11.1.6
   2 hydrogen peroxide → 2 H2O + oxygen  (compartment p)
   Genes: AO090020000389

83. Catalase (r951), EC 1.11.1.6
   2 hydrogen peroxide → 2 H2O + oxygen  (compartment p)
   Genes: AO090113000153

84. Catalase (r952), EC 1.11.1.6
   2 hydrogen peroxide → 2 H2O + oxygen  (mitochondrion)
   Genes: AO090113000153

85. Peroxidase (r953), EC 1.11.1.6
   2 hydrogen peroxide → 2 H2O + oxygen  (mitochondrion)
   Genes: AO090010000722

86. Catalase (r954), EC 1.11.1.6
   2 hydrogen peroxide → 2 H2O + oxygen  (cytosol)
   Genes: AO090120000068

87. Catalase (r955), EC 1.11.1.6
   2 hydrogen peroxide → 2 H2O + oxygen  (cytosol)
   Genes: AO090701000158

88. Catalase (r956), EC 1.11.1.6
   2 hydrogen peroxide → 2 H2O + oxygen  (extracellular space)
   Genes: AO090120000068

89. Catalase (r957), EC 1.11.1.6
   2 hydrogen peroxide → 2 H2O + oxygen  (extracellular space)
   Genes: AO090701000158

90. Glutaryl-CoA dehydrogenase (r959), EC 1.3.99.7
   FAD + glutaryl-CoA → CO2 + crotonoyl-CoA + FADH2  (mitochondrion)
   Genes: AO090020000074

91. Tyrosyl-tRNA synthetase (r961), EC 6.1.1.1
   ATP + transfer RNA + L-tyrosine → AMP + L-tyrosyl-tRNA(Tyr) + diphosphate  (mitochondrion)
   Genes: AO090023000727

Genes: AO090005000886, AO090005000086, AO090001000214, AO090023000682, AO090012000502, AO090038000261, AO090038000263, AO090003000081, AO090003000371, AO090012000581, AO090026000117, AO090003001011, AO090005001315, AO090023000874, AO090026000284, AO090020000618, AO090003001248, AO090038000057, AO090038000010, ZY093903, ZY087560, AO090011000472, AO090011000602, AO090003001247, AO090005001567, AO090023000314, AO090120000370, AO090005000682, AO090102000067, AO090120000438, AO090011000595, AO090009000693, AO090026000245, AO090020000444, AO090102000498, AO090120000135, AO090003000208, AO090038000266, AO090103000429, AO090001000548, AO090103000492, AO090003000210, AO090012000156, AO090003000212, AO090003000211, AO090701000601, AO090011000788, AO090026000586, AO090005000532, AO090010000722, AO090038000171, AO090003000129, AO090701000035, AO090038000537, AO090012000770, AO090009000545, AO090010000340, AO090003001103, AO090026000525, AO090113000193, AO090138000198, AO090003000380, AO090011000540, AO090020000389, AO090113000153, AO090120000068, AO090701000158, AO090003001055, AO090020000074, AO090124000024, AO090023000727, AO090012000399, AO090009000378, AO090026000265, AO090120000226